One subsystem of 1650663.0 (lanl/friendlyNets), a genome-scale metabolic model of Allofournierella massiliensis: 9 reactions and 4 genes.
The model file names no subsystems; reactions are grouped by the subsystem or pathway that their identifiers have in BiGG, VMH, KEGG or MetaCyc, so a group may be only a fragment of its pathway.

1. rxn41452_c0, EC 2.1.1.197
   S-Adenosyl-L-methionine + Malonyl-acyl-carrierprotein- => S-Adenosyl-homocysteine + Malonyl-acp-methyl-ester  (cytosol)

2. 3-oxo-glutaryl-[acp] methyl ester synthase
   Malonyl-acp-methyl-ester + Malonyl-acyl-carrierprotein- <=> CO2 + ACP + 3-Ketoglutaryl-ACP-methyl-ester  (cytosol)
   Genes: WP_058966092.1

3. 3-oxo-glutaryl-[acp] methyl ester reductase, EC 1.1.1.100
   3-Ketoglutaryl-ACP-methyl-ester + NADPH + H+ <=> 3-Hydroxyglutaryl-ACP-methyl-ester + NADP  (cytosol)
   Genes: WP_058966090.1

4. RXN-11477, EC 4.2.1.59
   3-Hydroxyglutaryl-ACP-methyl-ester => Enoylglutaryl-ACP-methyl-esters + H2O  (cytosol)
   Genes: fabZ [WP_058966095.1]

5. RXN-11478, EC 1.3.1.10
   NADPH + H+ + Enoylglutaryl-ACP-methyl-esters => Glutaryl-ACP-methyl-esters + NADP  (cytosol)

6. RXN-11479, EC 2.3.1.41
   Malonyl-acyl-carrierprotein- + Glutaryl-ACP-methyl-esters => CO2 + ACP + 3-Ketopimeloyl-ACP-methyl-esters  (cytosol)

7. 3-oxo-pimeloyl-[acp] methyl ester reductase, EC 1.1.1.100
   3-Ketopimeloyl-ACP-methyl-esters + NADPH + H+ <=> NADP + 3-hydroxypimeloyl-ACP-methyl-esters  (cytosol)
   Genes: WP_058966618.1 or WP_058966090.1

8. RXN-11481, EC 4.2.1.59
   3-hydroxypimeloyl-ACP-methyl-esters => Enoylpimeloyl-ACP-methyl-esters + H2O  (cytosol)
   Genes: fabZ [WP_058966095.1]

9. RXN-11482, EC 1.3.1.10
   NADPH + H+ + Enoylpimeloyl-ACP-methyl-esters => NADP + O-[S-(6-methoxycarbonylhexanoyl)pantetheine-4'-phosphoryl]-L-serine(1-) residue  (cytosol)

Subsystem: biotin biosynthesis I